One subsystem of phaeogem Ectocarpus sp3 FEMALE, a genome-scale metabolic model of Ectocarpus: 4 reactions and 16 genes.

1. 5-Phospho-D-ribosylamine:glycine ligase (ADP-forming)
   5-phospho-β-D-ribosylamine + ATP + glycine => H+ + ADP + phosphate + N1-(5-phospho-β-D-ribosyl)glycinamide  (cytosol)
   Genes: (Ecto_sp3_F_contig860_16784_1) or (Ecto_sp3_F_contig118_1483_1) or (Ecto_sp3_F_contig692_15013_1) or (Ecto_sp3_F_contig646_14525_1) or (Ecto_sp3_F_contig7318_15452_1) or (Ecto_sp3_F_contig415_11042_1 and Ecto_sp3_F_contig2568_7729_1) or (Ecto_sp3_F_contig692_15013_1 and Ecto_sp3_F_contig860_16784_1)

2. 2-(Formamido)-N1-(5-phosphoribosyl)acetamidine cyclo-ligase
   ATP + 2-(formamido)-N1-(5-phospho-β-D-ribosyl)acetamidine => H+ + ADP + phosphate + 5-amino-1-(5-phospho-β-D-ribosyl)imidazole  (cytosol)
   Genes: (Ecto_sp3_F_contig415_11042_1 and Ecto_sp3_F_contig2568_7729_1) or (Ecto_sp3_F_contig692_15013_1 and Ecto_sp3_F_contig860_16784_1) or (Ecto_sp3_F_contig118_1483_1) or (Ecto_sp3_F_contig860_16784_1) or (Ecto_sp3_F_contig646_14525_1) or (Ecto_sp3_F_contig692_15013_1)

3. 5'-Phosphoribosylformylglycinamide:L-glutamine amido-ligase
   N2-formyl-N1-(5-phospho-β-D-ribosyl)glycinamide + ATP + L-glutamine + H2O => phosphate + 2-(formamido)-N1-(5-phospho-β-D-ribosyl)acetamidine + H+ + L-glutamate + ADP  (cytosol)
   Genes: (Ecto_sp3_F_contig7106_15203_1) or (Ecto_sp3_F_contig4022_10821_1)

4. 5-Phosphoribosylamine:pyrophosphate phosphoribosyltransferase
   5-phospho-β-D-ribosylamine + diphosphate + L-glutamate <=> 5-phospho-α-D-ribose 1-diphosphate + L-glutamine + H2O  (cytosol)
   Genes: (Ecto_sp3_F_contig1394_2890_1 and Ecto_sp3_F_contig13740_2770_1 and Ecto_sp3_F_contig6485_14547_1) or (Ecto_sp3_F_contig2789_8321_1) or (Ecto_sp3_F_contig5355_13028_1 and Ecto_sp3_F_contig5238_12848_1) or (Ecto_sp3_F_contig2152_6469_1) or (Ecto_sp3_F_contig5238_12848_1) or (Ecto_sp3_F_contig13740_2770_1) or (Ecto_sp3_F_contig1394_2890_1) or (Ecto_sp3_F_contig6485_14547_1) or (Ecto_sp3_F_contig1394_2890_1 and Ecto_sp3_F_contig6485_14547_1)

Subsystem: superpathway of 5-aminoimidazole ribonucleotide biosynthesis